Phosphatidylcholine Biosynthesis PC(15:0/18:3(9Z,12Z,15Z)) (SMP0014284, PW015155)

Organism: Homo sapiens
Category: Metabolite Pathway / Metabolic

Description
Phosphatidylcholines (PC) are a class of phospholipids that incorporate a phosphocholine headgroup into a diacylglycerol backbone. They are the most abundant phospholipid in eukaryotic cell membranes and has both structural and signalling roles. In eukaryotes, there exist two phosphatidylcholine biosynthesis pathways: the Kennedy pathway and the methylation pathway. The Kennedy pathway begins with the direct phosphorylation of free choline into phosphocholine followed by conversion into CDP-choline and subsequently phosphatidylcholine. It is the major synthesis route in animals. The methylation pathway involves the 3 successive methylations of phosphatidylethanolamine to form phosphatidylcholine. The first reaction of the Kennedy pathway involves the cytosol-localized enzyme choline/ethanolamine kinase catalyzing the conversion of choline into phosphocholine. Second, choline-phosphate cytidylyltransferase, localized to the endoplasmic reticulum membrane, catalyzes the conversion of phosphocholine to CDP-choline. Last, choline/ethanolaminephosphotransferase catalyzes phosphatidylcholine biosynthesis from CDP-choline. It requires either magnesium or manganese ions as cofactors. A parallel Kennedy pathway forms phosphatidylethanolamine from ethanolamine - the only difference being a different enzyme, ethanolamine-phosphate cytidylyltransferase, catalyzing the second step. Phosphatidylethanolamine is also synthesized from phosphatidylserine in the mitochondrial membrane by phosphatidylserine decarboxylase. Phosphatidylethanolamine funnels into the methylation pathway in which phosphatidylethanolamine N-methyltransferase (PEMT) then catalyzes three sequential N-methylation steps to convert phosphatidylethanolamine to phosphatidylcholine. PEMT uses S-adenosyl-L-methionine as a methyl donor.

Reactions
1. PS(15:0/18:3(9Z,12Z,15Z)) => Carbon dioxide + PE(15:0/18:3(9Z,12Z,15Z)); catalyst: Phosphatidylserine decarboxylase proenzyme (PISD)
2. S-Adenosylmethionine + PE(15:0/18:3(9Z,12Z,15Z)) => S-Adenosylhomocysteine + PE-NMe(15:0/18:3(9Z,12Z,15Z)); catalyst: Phosphatidylethanolamine N-methyltransferase (PEMT)
3. PE-NMe(15:0/18:3(9Z,12Z,15Z)) + S-Adenosylmethionine => PE-NMe2(15:0/18:3(9Z,12Z,15Z)) + S-Adenosylhomocysteine; catalyst: Phosphatidylethanolamine N-methyltransferase (PEMT); EC 2.1.1.71
4. PE-NMe2(15:0/18:3(9Z,12Z,15Z)) + S-Adenosylmethionine => PC(15:0/18:3(9Z,12Z,15Z)) + S-Adenosylhomocysteine; catalyst: Phosphatidylethanolamine N-methyltransferase (PEMT); EC 2.1.1.71
5. Ethanolamine + Adenosine triphosphate => Adenosine diphosphate + Hydrogen Ion + O-Phosphoethanolamine; catalyst: Choline kinase alpha (CHKA); EC 2.7.1.82
6. Cytidine triphosphate + O-Phosphoethanolamine => CDP-Ethanolamine + Pyrophosphate; catalyst: Ethanolamine-phosphate cytidylyltransferase (PCYT2); EC 2.7.7.14
7. CDP-Ethanolamine + DG(15:0/18:3(9Z,12Z,15Z)/0:0) => Cytidine monophosphate + PE(15:0/18:3(9Z,12Z,15Z)); catalyst: Choline/ethanolaminephosphotransferase 1 (CEPT1)
8. Choline + Adenosine triphosphate => Adenosine diphosphate + Phosphorylcholine; catalyst: Choline kinase alpha (CHKA)
9. Cytidine triphosphate + Phosphorylcholine => CDP-Choline + Pyrophosphate; catalyst: Choline-phosphate cytidylyltransferase A (PCYT1A); EC 2.7.7.15
10. CDP-Choline + DG(15:0/18:3(9Z,12Z,15Z)/0:0) => Cytidine monophosphate + PC(15:0/18:3(9Z,12Z,15Z)) + Hydrogen Ion; catalyst: Choline/ethanolaminephosphotransferase 1 (CEPT1)

Proteins
Phosphatidylethanolamine N-methyltransferase (PEMT, Q9UBM1); Phosphatidylserine decarboxylase proenzyme (PISD, Q9UG56); Ethanolamine-phosphate cytidylyltransferase (PCYT2, Q99447); Choline/ethanolaminephosphotransferase 1 (CEPT1, Q9Y6K0); Choline kinase alpha (CHKA, P35790); Choline-phosphate cytidylyltransferase A (PCYT1A, P49585)

Metabolites
Adenosine diphosphate; Adenosine triphosphate; CDP-Choline; CDP-Ethanolamine; Carbon dioxide; Choline; Cytidine monophosphate; Cytidine triphosphate; DG(15:0/18:3(9Z,12Z,15Z)/0:0); Ethanolamine; Hydrogen Ion; O-Phosphoethanolamine; PC(15:0/18:3(9Z,12Z,15Z)); PE(15:0/18:3(9Z,12Z,15Z)); PE-NMe(15:0/18:3(9Z,12Z,15Z)); PE-NMe2(15:0/18:3(9Z,12Z,15Z)); PS(15:0/18:3(9Z,12Z,15Z)); Phosphorylcholine; Pyrophosphate; S-Adenosylhomocysteine; S-Adenosylmethionine

References
PMID 19915674, PMID 22791820, PMID 10893425, PMID 24387990, PMID 24387991, PMID 7918629, PMID 9083101, PMID 14702039